A KEGG organism pathway
Organism: Cutibacterium acnes 6609 (Prokaryotes > Bacteria > Actinomycetota > Cutibacterium)
The steps and any description are KEGG's general ones. This genome's genes are matched to them by orthology.

## Genes
TIB1ST10_06405: glycosyltransferase, group 4 family protein [K02851; EC 2.7.8.33, 2.7.8.35]

This pathway is O-Antigen repeat unit biosynthesis - Cutibacterium acnes 6609.
KEGG pathway pcn00542
Class: Metabolism > Glycan biosynthesis and metabolism
